Phenylalanine, tyrosine and tryptophan biosynthesis in Secundilactobacillus paracollinoides
Subsystem of Lactobacillus paracollinoides strain TMW 1.1979 (Tjmoutinho/Lactobacillus), a genome-scale metabolic model of Secundilactobacillus paracollinoides. It holds 13 reactions and 19 genes.
The model file names no subsystems; reactions are grouped by the subsystem or pathway that their identifiers have in BiGG, VMH, KEGG or MetaCyc, so a group may be only a fragment of its pathway.

reaction | equation | compartment | EC | gene rule | PMID
Shikimate:NADP+ 3-oxidoreductase | NADP + Shikimate ⇌ NADPH + H+ + 3-Dehydroshikimate | cytosol | 1.1.1.25, 1.1.1.282 | 240427_._19_._peg_._663 or 240427_._19_._peg_._664 or 240427_._19_._peg_._669 | -
prephenate hydro-lyase (decarboxylating; phenylpyruvate-forming) | H+ + Prephenate → H2O + CO2 + Phenylpyruvate | cytosol | 4.2.1.51, 4.2.1.91 | 240427_._19_._peg_._1367 | -
5-O-(1-Carboxyvinyl)-3-phosphoshikimate phosphate-lyase (chorismate-forming) | 5-O--1-Carboxyvinyl-3-phosphoshikimate → Phosphate + Chorismate | cytosol | 4.2.3.5 | 240427_._19_._peg_._783 | -
Chorismate pyruvate-lyase (amino-accepting) | L-Glutamine + Chorismate → Pyruvate + L-Glutamate + H+ + Anthranilate | cytosol | 4.1.3.27 | 240427_._19_._peg_._671 and 240427_._19_._peg_._672 | -
N-(5-Phospho-D-ribosyl)anthranilate:pyrophosphate phosphoribosyl-transferase | Anthranilate + PRPP → PPi + H+ + N-5-phosphoribosyl-anthranilate | cytosol | 2.4.2.18 | 240427_._19_._peg_._673 | -
N-(5-Phospho-beta-D-ribosyl)anthranilate ketol-isomerase | N-5-phosphoribosyl-anthranilate ⇌ 1-(2-carboxyphenylamino)-1-deoxyribulose 5-phosphate | cytosol | 5.3.1.24 | 240427_._19_._peg_._675 | -
1-(2-Carboxyphenylamino)-1-deoxy-D-ribulose-5-phosphate carboxy-lyase(cyclizing) | H+ + 1-(2-carboxyphenylamino)-1-deoxyribulose 5-phosphate → H2O + CO2 + Indoleglycerol phosphate | cytosol | 4.1.1.48 | 240427_._19_._peg_._674 | -
(1S,2R)-1-C-(indol-3-yl)glycerol 3-phosphate D-glyceraldehyde-3-phosphate-lyase | Indoleglycerol phosphate ⇌ Glyceraldehyde3-phosphate + indol | cytosol | 4.1.2.8, 4.2.1.20 | (240427_._19_._peg_._676 and 240427_._19_._peg_._677) or 240427_._19_._peg_._1570 | -
L-serine hydro-lyase (adding indole; L-tryptophan-forming) | L-Serine + indol → H2O + L-Tryptophan | cytosol | 4.2.1.122, 4.2.1.20 | (240427_._19_._peg_._676 and 240427_._19_._peg_._677) or 240427_._19_._peg_._1570 | -
chorismate pyruvate-lyase (amino-accepting; anthranilate-forming) | NH3 + Chorismate → H2O + Pyruvate + H+ + Anthranilate | cytosol | 4.1.3.27 | 240427_._19_._peg_._671 and 240427_._19_._peg_._672 | -
Phosphoenolpyruvate:D-erythrose-4-phosphate C-(1-carboxyvinyl)transferase (phosphate hydrolysing, 2-carboxy-2-oxoethyl-forming) | H2O + Phosphoenolpyruvate + D-Erythrose4-phosphate → Phosphate + DAHP | cytosol | 2.5.1.54, 4.1.2.15 | 240427_._19_._peg_._657 or 240427_._19_._peg_._668 | -
2-Dehydro-3-deoxy-D-arabino-heptonate 7-phosphate phosphate-lyase (cyclyzing) | DAHP → Phosphate + 5-Dehydroquinate | cytosol | 4.2.3.4 | 240427_._19_._peg_._656 or 240427_._19_._peg_._667 | -
3-Dehydroquinate hydro-lyase | 5-Dehydroquinate → H2O + 3-Dehydroshikimate | cytosol | 4.2.1.10 | 240427_._19_._peg_._660 or 240427_._19_._peg_._736 | -

Genes: 240427_._19_._peg_._676, 240427_._19_._peg_._677, 240427_._19_._peg_._1570, 240427_._19_._peg_._656, 240427_._19_._peg_._667, 240427_._19_._peg_._671, 240427_._19_._peg_._672, 240427_._19_._peg_._663, 240427_._19_._peg_._664, 240427_._19_._peg_._669, 240427_._19_._peg_._1367, 240427_._19_._peg_._783, 240427_._19_._peg_._675, 240427_._19_._peg_._673, 240427_._19_._peg_._660, 240427_._19_._peg_._736, 240427_._19_._peg_._657, 240427_._19_._peg_._668, 240427_._19_._peg_._674